KBase model GCF_000092905.1: Propanoate metabolism
Organism: Kyrpidia tusciae DSM 2912
4 reactions and 4 genes.
The model file names no subsystems; reactions are grouped by the subsystem or pathway that their identifiers have in BiGG, VMH, KEGG or MetaCyc, so a group may be only a fragment of its pathway.

reaction | equation | compartment | EC | gene rule | PMID
2-Methyl-3-oxopropanoate:NAD+ oxidoreductase (CoA-propanoylating) | NAD + CoA + 3-Oxo-2-methylpropanoate <=> NADH + CO2 + Propionyl-CoA | cytosol | 1.2.1.27 | BTUS_RS15380 | -
Propanoate:CoA ligase (ADP-forming) | ATP + CoA + Propionate <=> ADP + Phosphate + Propionyl-CoA | cytosol | 6.2.1.13 | BTUS_RS03015 and BTUS_RS10480 and BTUS_RS03965 | -
ATP:propanoate adenylyltransferase | PPi + Propionyladenylate => ATP + Propionate | cytosol | 6.2.1.1, 6.2.1.17 | BTUS_RS03015 and BTUS_RS10480 and BTUS_RS03965 | -
Propionyladenylate:CoA propionyltransferase | CoA + Propionyladenylate => AMP + H+ + Propionyl-CoA | cytosol | 6.2.1.1, 6.2.1.17 | BTUS_RS03015 and BTUS_RS10480 and BTUS_RS03965 | -

Genes: BTUS_RS15380, BTUS_RS03015, BTUS_RS10480, BTUS_RS03965